Pathway: C5-Branched dibasic acid metabolism - Dehalococcoides mccartyi CBDB1
KEGG pathway deh00660
Organism: Dehalococcoides mccartyi CBDB1 (Prokaryotes > Bacteria > Chloroflexota > Dehalococcoides)
Derived from the reference map by orthology, which does not show that the pathway is active here.
Class: Metabolism > Carbohydrate metabolism

[Isoleucine biosynthesis, pyruvate => 2-oxobutanoate (module M00535, partly present)]
(1) Pyruvate => (R)-2-Methylmalate. Reaction R07399. No gene is listed for this step.
(2) (R)-2-Methylmalate <=> 2-Methylmaleate. (R)-2-Methylmalate <=> 2-Methylmaleate + H2O (R03896, EC 4.2.1.35). Catalysed by 3-isopropylmalate/(R)-2-methylmalate dehydratase large subunit: cbdbA405, leuC (cbdbA806); 3-isopropylmalate/(R)-2-methylmalate dehydratase small subunit: cbdbA407, leuD (cbdbA805).
(3) 2-Methylmaleate <=> D-erythro-3-Methylmalate. 2-Methylmaleate + H2O <=> D-erythro-3-Methylmalate (R03898, EC 4.2.1.35). Catalysed by 3-isopropylmalate/(R)-2-methylmalate dehydratase large subunit: cbdbA405, leuC; 3-isopropylmalate/(R)-2-methylmalate dehydratase small subunit: cbdbA407, leuD.
(4) D-erythro-3-Methylmalate <=> 2-Oxobutanoate. 2-Oxobutanoate + CO2 + NADH + H+ <=> D-erythro-3-Methylmalate + NAD+ (R00994, EC 1.1.1.85). Catalysed by 3-isopropylmalate dehydrogenase: leuB (cbdbA804).

[Further reactions]
* Pyruvate => (S)-2-Acetolactate. (S)-2-Acetolactate + CO2 <=> 2 Pyruvate (R00226, EC 2.2.1.6). Catalysed by acetolactate synthase I/II/III large subunit: ilvB (cbdbA813); acetolactate synthase I/III small subunit: ilvN (cbdbA812).
